A KEGG organism pathway
Organism: Streptomyces sp. JH002 (Prokaryotes > Bacteria > Actinomycetota > Streptomyces)
Genes are placed on KEGG's reference pathway by orthology. The organism may not use every step.

Genes
- nth (H7827_15975): (GenBank) endonuclease III [K10773; EC 3.2.2.-, 4.2.99.18]
- H7827_01055: uracil-DNA glycosylase [K03648; EC 3.2.2.27]
- H7827_01855: uracil-DNA glycosylase [K03648; EC 3.2.2.27]
- H7827_16965: A/G-specific adenine glycosylase [K03575; EC 3.2.2.31]
- H7827_24770: DNA-3-methyladenine glycosylase [K03652; EC 3.2.2.21]
- mutM (H7827_06030): (GenBank) bifunctional DNA-formamidopyrimidine glycosylase/DNA-(apurinic or apyrimidinic site) lyase [K10563; EC 3.2.2.23, 4.2.99.18]
- H7827_17180: Fpg/Nei family DNA glycosylase [K10563; EC 3.2.2.23, 4.2.99.18]
- H7827_20580: Fpg/Nei family DNA glycosylase [K05522; EC 3.2.2.-, 4.2.99.18]
- H7827_04440: helix-turn-helix domain-containing protein [K13529; EC 3.2.2.21]
- H7827_16925: DNA-3-methyladenine glycosylase I [K01246; EC 3.2.2.20]
- xth (H7827_03805): (GenBank) exodeoxyribonuclease III [K01142; EC 3.1.11.2]
- xth (H7827_18615): (GenBank) exodeoxyribonuclease III [K01142; EC 3.1.11.2]
- H7827_23420: deoxyribonuclease IV [K01151; EC 3.1.21.2]
- polA (H7827_24030): (GenBank) DNA polymerase I [K02335; EC 2.7.7.7]

Name of this pathway: Base excision repair - Streptomyces sp. JH002
KEGG pathway strj03410
Class: Genetic Information Processing > Replication and repair
